Xylan Metabolism in an organism or community that the file does not name
Subsystem of lane121s003965_shovill (franciscozorrilla/soil_auxo), a genome-scale metabolic model of an organism or community that the file does not name. It holds 4 reactions and 1 gene.
The model file names no subsystems; reactions are grouped by the subsystem or pathway that their identifiers have in BiGG, VMH, KEGG or MetaCyc, so a group may be only a fragment of its pathway.

1. Alpha-glucuronidase, de-branching xylan
   H2O + Xylan (4 backbone units, 1 glcur side chain) <-> D-Glucuronate + Xylotetraose  (cytosol)

2. Exo-xylosidase
   3 H2O + Xylotetraose <-> 4 D-Xylose  (cytosol)
   Genes: contig00001_279

3. Exo-xylosidase
   2 H2O + Xylotriose <-> 3 D-Xylose  (cytosol)
   Genes: contig00001_279

4. Exo-xylosidase
   H2O + Xylobiose <-> 2 D-Xylose  (cytosol)
   Genes: contig00001_279